One subsystem of No description (dengxiao01/model_contorl), a genome-scale metabolic model of Klebsiella pneumoniae subsp. pneumoniae MGH 78578: 10 reactions and 9 genes.
The model file names no subsystems; reactions are grouped by the subsystem or pathway that their identifiers have in BiGG, VMH, KEGG or MetaCyc, so a group may be only a fragment of its pathway.

1. mnxr108734, EC 6.3.3.1
   2-formamido-N(1)-(5-O-phospho-beta-D-ribosyl)acetamidine + ATP ⇌ 5-amino-1-(5-phospho-beta-D-ribosyl)imidazole + H(+) + ADP + phosphate  (generic compartment 1)
   Genes: purM;KPN78578_27730;KPN_02824

2. mnxr188145, EC 1.6.6.8, 1.7.1.7
   GMP + 2 H(+) + NADPH ⇌ IMP + NADP(+) + NH4(+)  (generic compartment 1)
   Genes: guaC;KPN78578_01060;KPN_00107

3. mnxr188247, EC 2.1.2.3, 3.5.4.10
   IMP + H2O ⇌ 5-formamido-1-(5-phospho-D-ribosyl)imidazole-4-carboxamide  (generic compartment 1)
   Genes: purH;KPN78578_43230;KPN_04388

4. mnxr190625, EC 2.1.2.3
   (6S)-10-formyltetrahydrofolate + 5-amino-1-(5-phospho-beta-D-ribosyl)imidazole-4-carboxamide ⇌ (6S)-5,6,7,8-tetrahydrofolate + 5-formamido-1-(5-phospho-D-ribosyl)imidazole-4-carboxamide  (generic compartment 1)
   Genes: purH;KPN78578_43230;KPN_04388

5. mnxr192666, EC 6.3.4.4
   IMP + GTP + L-aspartate + 2 H(+) ⇌ GDP + N6-(1,2-Dicarboxyethyl)-AMP + phosphate  (generic compartment 1)
   Genes: purA;KPN78578_45030;KPN_04576

6. mnxr188600, EC 2.4.2.10
   orotidine 5'-phosphate + diphosphate ⇌ 5-phospho-alpha-D-ribose 1-diphosphate + orotate  (generic compartment 1)
   Genes: pyrE;KPN78578_39440;KPN_03983

7. mnxr192558, EC 2.1.3.2
   L-aspartate + carbamoyl phosphate ⇌ H(+) + N-carbamoyl-L-aspartate + phosphate  (generic compartment 1)
   Genes: pyrB;KPN78578_45840;KPN_04657

8. mnxr97428, EC 3.5.2.3
   H(+) + N-carbamoyl-L-aspartate ⇌ (S)-dihydroorotate + H2O  (generic compartment 1)
   Genes: pyrC;KPN78578_10460;KPN_01074

9. mnxr188149, EC 6.3.5.2
   GMP + diphosphate + 2 H(+) + AMP + L-glutamate ⇌ XMP + L-glutamine + ATP + H2O  (generic compartment 1)
   Genes: guaA;KPN78578_27820;KPN_02833

10. mnxr190850, EC 6.3.4.2
   UTP + L-glutamine + ATP + H2O ⇌ CTP + 2 H(+) + ADP + L-glutamate + phosphate  (generic compartment 1)
   Genes: pyrG;KPN78578_30640;KPN_03124

Subsystem: Purine and Pyrimidine Biosynthesis